KBase model GCF_000091325.1: Fructose and mannose metabolism
Organism: Shewanella violacea DSS12
5 reactions and 9 genes.
The model file names no subsystems; reactions are grouped by the subsystem or pathway that their identifiers have in BiGG, VMH, KEGG or MetaCyc, so a group may be only a fragment of its pathway.

reaction | equation | compartment | EC | gene rule | PMID
rxn01870_c0: D-Fructose 1-phosphate D-glyceraldehyde-3-phosphate-lyase | D-fructose-1-phosphate <-> Glycerone-phosphate + D-Glyceraldehyde | cytosol | 4.1.2.13 | SVI_RS03405 | -
rxn03962_c0: GDP-L-fucose:NADP+ 4-oxidoreductase (3,5-epimerizing) | NADP + GDP-L-fucose <-> NADPH + H+ + GDP-4-dehydro-D-rhamnose | cytosol | 1.1.1.271 | SVI_RS06865 | -
rxn01329_c0: D-Mannose 6-phosphate 1,6-phosphomutase | D-mannose-6-phosphate <-> D-Mannose1-phosphate | cytosol | 5.4.2.8 | SVI_RS18770 and SVI_RS06825 | -
rxn00640_c0: GDP:D-mannose-1-phosphate guanylyltransferase | GDP + D-Mannose1-phosphate <-> Phosphate + GDP-mannose | cytosol | 2.7.7.22 | SVI_RS06820 and SVI_RS18765 | -
rxn00642_c0: GDP-mannose 4,6-hydro-lyase (GDP-4-dehydro-6-deoxy-D-mannose-forming) | GDP-mannose -> H2O + GDP-4-dehydro-D-rhamnose | cytosol | 4.2.1.47 | SVI_RS06855 and SVI_RS06830 and SVI_RS06860 | -